Phospholipid Biosynthesis CL(16:0/16:0/14:0/19:0cycw7) (SMP0001272, PW001256)

Organism: Escherichia coli
Category: Metabolite Pathway / Metabolic

Description
Phospholipids are membrane components in E. coli. The major phospholipids of E. coli are phosphatidylethanolamine, phosphatidylglycerol, and cardiolipin. All phospholipids contain sn-glycerol-3-phosphate esterified with fatty acids at the sn-1 and sn-2 positions. The reaction starts from a glycerone phosphate (dihydroxyacetone phosphate) produced in glycolysis. The glycerone phosphate is transformed into an sn-glycerol 3-phosphate (glycerol 3 phosphate) by NADPH-driven glycerol-3-phosphate dehydrogenase. sn-Glycerol 3-phosphate is transformed to a 1-acyl-sn-glycerol 3-phosphate (lysophosphatidic acid). This can be achieved by an sn-glycerol-3-phosphate acyltransferase that interacts either with a long-chain acyl-CoA or with an acyl-[acp]. The 1-acyl-sn-glycerol 3-phosphate is transformed into a 1,2-diacyl-sn-glycerol 3-phosphate (phosphatidic acid) through a 1-acylglycerol-3-phosphate O-acyltransferase. This compound is then converted into a CPD-diacylglycerol through a CTP phosphatidate cytididyltransferase. CPD-diacylglycerol can be transformed either into an L-1-phosphatidylserine or an L-1-phosphatidylglycerol-phosphate through a phosphatidylserine synthase or a phosphatidylglycerophosphate synthase, respectively. The L-1-phosphatidylserine transforms into L-1-phosphatidylethanolamine through a phosphatidylserine decarboxylase. On the other hand, L-1-phosphatidylglycerol-phosphate gets transformed into an L-1-phosphatidyl-glycerol through a phosphatidylglycerophosphatase. These 2 products combine to produce a cardiolipin and an ethanolamine. The L-1 phosphatidyl-glycerol can also interact with cardiolipin synthase resulting in a glycerol and a cardiolipin.

Proteins
1-acyl-sn-glycerol-3-phosphate acyltransferase (plsC, P26647); Glycerol-3-phosphate dehydrogenase [NAD(P)+] (gpsA, P0A6S7); Phosphatidylglycerophosphatase A (pgpA, P18200); CDP-diacylglycerol--serine O-phosphatidyltransferase (pssA, P23830); Acyl carrier protein (acpP, P0A6A8); Glycerol-3-phosphate acyltransferase (plsB, P0A7A7); CDP-diacylglycerol--glycerol-3-phosphate 3-phosphatidyltransferase (pgsA, P0ABF8); cardiolipin synthase c (clsC, P75919); Phosphatidate cytidylyltransferase (cdsA, P0ABG1); Phosphatidylserine decarboxylase proenzyme (psd, P0A8K1); Phosphatidylglycerophosphatase B (pgpB, P0A924)

Metabolites
CDP-DG(14:0/19:0cycw8c); CDP-DG(19:1(9Z)/18:1(9Z)); CL(16:0/16:0/14:0/19:0cycv8c); Carbon dioxide; Coenzyme A; Cytidine monophosphate; Cytidine triphosphate; DG(14:0/19:0cycw8c/0:0); DG(19:1(9Z)/18:1(9Z)/0:0); Dihydroxyacetone phosphate; Ethanolamine; Glycerol 3-phosphate; Hydrogen Ion; Hydrogen ion; L-Serine; LPA(18:1(9Z)/0:0); NADP; NADPH; Octadecenoyl-CoA (N-C18:1CoA); PE(14:0/19:iso); PG(14:0/19:0cycv8c); PG(16:0/16:0); PGP(14:0/19:0cycv8c); PGP(16:0/16:0); PGP(18:1(9Z)/18:1(9Z)); PS(14:0/19:iso); PS(19:iso/18:1(9Z)); Phosphate; Pyrophosphate; Stearoyl-CoA; Water

Steps
1. Dihydroxyacetone phosphate + Hydrogen Ion + NADPH => NADP + Glycerol 3-phosphate; enzyme: glycerol-3-phosphate dehydrogenase (aerobic) (gpsA); EC 1.1.1.94
2. Acyl carrier protein (acpP) + Glycerol 3-phosphate => Acyl carrier protein (acpP) + LPA(18:1(9Z)/0:0); enzyme: Glycerol-3-phosphate acyltransferase (plsB)
3. LPA(18:1(9Z)/0:0) + Stearoyl-CoA => Coenzyme A + DG(19:1(9Z)/18:1(9Z)/0:0); enzyme: 1-acyl-sn-glycerol-3-phosphate acyltransferase (plsC)
4. Acyl carrier protein (acpP) + LPA(18:1(9Z)/0:0) => Acyl carrier protein (acpP) + DG(19:1(9Z)/18:1(9Z)/0:0); enzyme: 1-acyl-sn-glycerol-3-phosphate acyltransferase (plsC)
5. Octadecenoyl-CoA (N-C18:1CoA) + Glycerol 3-phosphate => Coenzyme A + LPA(18:1(9Z)/0:0); enzyme: Glycerol-3-phosphate acyltransferase (plsB)
6. CDP-DG(19:1(9Z)/18:1(9Z)) + Glycerol 3-phosphate => Cytidine monophosphate + Hydrogen Ion + PGP(18:1(9Z)/18:1(9Z)); enzyme: CDP-diacylglycerol--glycerol-3-phosphate 3-phosphatidyltransferase (pgsA)
7. Water + 2 PGP(14:0/19:0cycv8c) => 2 PG(14:0/19:0cycv8c) + Phosphate; enzyme: phosphatidylglycerophosphatase (pgpB, pgpA)
8. DG(14:0/19:0cycw8c/0:0) + Cytidine triphosphate + Hydrogen Ion => CDP-DG(14:0/19:0cycw8c) + Pyrophosphate; enzyme: Phosphatidate cytidylyltransferase (cdsA)
9. CDP-DG(19:1(9Z)/18:1(9Z)) + L-Serine => Cytidine monophosphate + Hydrogen Ion + PS(19:iso/18:1(9Z)); enzyme: CDP-diacylglycerol--serine O-phosphatidyltransferase (pssA)
10. Water + PGP(16:0/16:0) => PG(16:0/16:0) + Phosphate; enzyme: phosphatidylglycerophosphatase (pgpB, pgpA)
11. Hydrogen ion + PS(14:0/19:iso) => PE(14:0/19:iso) + Carbon dioxide; enzyme: Phosphatidylserine decarboxylase proenzyme (psd)
12. PG(16:0/16:0) + PE(14:0/19:iso) => Ethanolamine + CL(16:0/16:0/14:0/19:0cycv8c); enzyme: cardiolipin synthase c (clsC); EC 2.7.8.-

Linked pathways
glycolysis and pyruvate dehydrogenase (SMP00807)

References
PMID 26443744, PMID 8041620, PMID 9278503, PMID 16738553, PMID 10074094, PMID 6251087, PMID 6997313, PMID 1557036, PMID 2995358, PMID 2002065, PMID 9205837, PMID 3042771, PMID 7610040, PMID 3003065, PMID 8195097, PMID 9097040, PMID 2846511, PMID 8940025